One subsystem of Pseudomonas_aeruginosa_T38079_SEED_model (liaochen1988/Source_code_for_Pseudomonas_Metabolomics_Paper), a genome-scale metabolic model of Pseudomonas aeruginosa: 10 reactions and 7 genes.
The model file names no subsystems; reactions are grouped by the subsystem or pathway that their identifiers have in BiGG, VMH, KEGG or MetaCyc, so a group may be only a fragment of its pathway.

1. 5-methyltetrahydrofolate:NADP+ oxidoreductase, EC 1.5.1.20
   NADP + 5-Methyltetrahydrofolate <-> NADPH + H+ + 5-10-Methylenetetrahydrofolate  (cytosol_0)
   Genes: fig|287.6628.peg.470

2. 5,10-methylenetetrahydrofolate:NADP+ oxidoreductase, EC 1.5.1.5
   NADP + 5-10-Methylenetetrahydrofolate <-> NADPH + 5-10-Methenyltetrahydrofolate  (cytosol_0)
   Genes: fig|287.6628.peg.3581 and fig|287.6628.peg.3581

3. 5,10-Methenyltetrahydrofolate 5-hydrolase(decyclizing), EC 3.5.4.9
   H2O + 5-10-Methenyltetrahydrofolate <-> H+ + 10-Formyltetrahydrofolate  (cytosol_0)
   Genes: fig|287.6628.peg.3581 and fig|287.6628.peg.3581

4. rxn03005, EC 2.1.2.2
   2 H+ + Tetrahydrofolate + N-Formyl-GAR <-> H2O + 5-10-Methenyltetrahydrofolate + GAR  (cytosol_0)
   Genes: fig|287.6628.peg.4475

5. S Aminomethyldihydrolipoylprotein 6S tetrahydrofolate aminomethyltransferase ammonia forming, EC 2.1.2.10
   H2O + 5-10-Methenyltetrahydrofolate <-> H+ + 5-Formyltetrahydrofolate  (cytosol_0)
   Genes: fig|287.6628.peg.4475

6. 5-Formyltetrahydrofolate:L-glutamate N-formiminotransferase, EC 2.1.2.5
   L-Glutamate + 5-Formyltetrahydrofolate <-> H+ + Tetrahydrofolate + N-Formyl-L-glutamate  (cytosol_0)
   Genes: fig|287.6628.peg.26

7. 5,6,7,8-Tetrahydrofolate:NADP+ oxidoreductase, EC 1.5.1.3
   NADP + Tetrahydrofolate <-> NADPH + H+ + Dihydrofolate  (cytosol_0)
   Genes: fig|287.6628.peg.1571 or fig|287.6628.peg.387

8. Dihydrofolate:NADP+ oxidoreductase, EC 1.5.1.3
   NADP + Dihydrofolate <-> NADPH + H+ + Folate  (cytosol_0)
   Genes: fig|287.6628.peg.1571 or fig|287.6628.peg.387

9. 5-Formyltetrahydrofolate cyclo-ligase (ADP-forming), EC 6.3.3.2
   ATP + 5-Formyltetrahydrofolate -> ADP + Phosphate + 5-10-Methenyltetrahydrofolate  (cytosol_0)
   Genes: fig|287.6628.peg.6081

10. 5-methyltetrahydrofolate:NAD+ oxidoreductase, EC 1.5.1.20
   NAD + 5-Methyltetrahydrofolate <-> NADH + H+ + 5-10-Methylenetetrahydrofolate  (cytosol_0)
   Genes: fig|287.6628.peg.470

Subsystem: One carbon pool by folate